Riboflavin metabolism in Saccharomyces cerevisiae S288C
Subsystem of ec3HP (hongzhonglu/Unified_Yeast_GEMs_Database), a genome-scale metabolic model of Saccharomyces cerevisiae S288C. It holds 12 reactions and 12 genes.
The model file names no subsystems; reactions are grouped by the subsystem or pathway that their identifiers have in BiGG, VMH, KEGG or MetaCyc, so a group may be only a fragment of its pathway.

1. 3,4-dihydroxy-2-butanone-4-phosphate synthase (No1)
   D-ribulose 5-phosphate + 3.96825e-05 prot_Q99258 -> 2-hydroxy-3-oxobutyl phosphate + formate + H+  (cytoplasm)
   Genes: RIB3 [YDR487C]

2. riboflavin synthase (No1)
   2-hydroxy-3-oxobutyl phosphate + 5-amino-6-(D-ribitylamino)uracil + 1.2025e-05 prot_P50861 -> 6,7-dimethyl-8-(1-D-ribityl)lumazine + 2 H2O + phosphate  (cytoplasm)
   Genes: RIB4 [YOL143C]

3. riboflavin synthase (No1)
   2 6,7-dimethyl-8-(1-D-ribityl)lumazine + 0.0205761 prot_P38145 -> 5-amino-6-(D-ribitylamino)uracil + riboflavin  (cytoplasm)
   Genes: RIB5 [YBR256C]

4. riboflavin kinase (No1)
   ATP + riboflavin + 0.00277778 prot_Q03778 -> ADP + FMN + H+  (cytoplasm)
   Genes: FMN1 [YDR236C]

5. FMN adenylyltransferase (No1)
   ATP + FMN + H+ + 0.33548 prot_P38913 -> diphosphate + FAD  (cytoplasm)
   Genes: FAD1 [YDL045C]

6. acid phosphatase (secreted) (arm)
   FMN + H2O -> pmet_r_0116  (extracellular)
   Genes: PHO5 [YBR093C] or PHO11 [YAR071W] or PHO3 [YBR092C] or PHO12 [YHR215W]

7. GTP cyclohydrolase II (No1)
   GTP + 3 H2O + 6.43004e-07 prot_P38066 -> 2,5-diamino-4-hydroxy-6-(5-phosphoribosylamino)pyrimidine + diphosphate + formate + 2 H+  (cytoplasm)
   Genes: RIB1 [YBL033C]

8. 2,5-diamino-6-ribosylamino-4(3H)-pyrimidinone 5'-phosphate reductase (NADPH) (No1)
   2,5-diamino-4-hydroxy-6-(5-phosphoribosylamino)pyrimidine + H+ + NADPH + 0.416667 prot_P33312 -> 2,5-diamino-6-(5-phosphono)ribitylamino-4(3H)-pyrimidinone + NADP(+)  (cytoplasm)
   Genes: RIB7 [YBR153W]

9. 2,5-diamino-6-ribitylamino-4(3H)-pyrimidinone 5'-phosphate deaminase (No1)
   2,5-diamino-6-(5-phosphono)ribitylamino-4(3H)-pyrimidinone + H+ + H2O + 0.00280584 prot_Q12362 -> 5-amino-6-(5-phosphoribitylamino)uracil + ammonium  (cytoplasm)
   Genes: RIB2 [YOL066C]

10. riboflavin kinase (No1)
   ATP [mitochondrion] + riboflavin [mitochondrion] + 0.00277778 prot_Q03778 [cytoplasm] -> ADP [mitochondrion] + FMN [mitochondrion] + H+ [mitochondrion]
   Genes: FMN1 [YDR236C]

11. thiamin diphosphatase (No1)
   2 H2O [extracellular] + TDP [extracellular] + 4.02576e-06 prot_P24031 [cytoplasm] -> H+ [extracellular] + 2 phosphate [extracellular] + thiamine [extracellular]
   Genes: PHO3 [YBR092C]

12. thiamin phosphatase (No1)
   H2O [extracellular] + TMP [extracellular] + 2.98994e-07 prot_P24031 [cytoplasm] -> phosphate [extracellular] + thiamine [extracellular]
   Genes: PHO3 [YBR092C]

Genes: RIB2, RIB7, RIB3, PHO5, PHO11, PHO3, PHO12, FAD1, RIB1, FMN1, RIB4, RIB5